KBase model GCF_000196095.1: Transport, Vacuolar
Organism: Vibrio parahaemolyticus RIMD 2210633
3 reactions and 5 genes.
The model file names no subsystems; reactions are grouped by the subsystem or pathway that their identifiers have in BiGG, VMH, KEGG or MetaCyc, so a group may be only a fragment of its pathway.

1. H2Ot5
   H2O [cytosol] → H2O [extracellular space]

2. GLUt2
   L-Glutamate [extracellular space] + H+ [extracellular space] ⇌ L-Glutamate [cytosol] + H+ [cytosol]
   Genes: VP_RS03135 and VP_RS09560 and VP_RS22860

3. L-lysine transport out via proton antiport reversible
   L-Lysine [cytosol] + H+ [extracellular space] ⇌ L-Lysine [extracellular space] + H+ [cytosol]
   Genes: VP_RS15680 and VP_RS17055

Genes: VP_RS03135, VP_RS09560, VP_RS22860, VP_RS15680, VP_RS17055